iEcun (maureencarey/paradigm): Transport, Inner Membrane
Organism: an organism or community that the file does not name
44 reactions.
The model file names no subsystems; reactions are grouped by the subsystem or pathway that their identifiers have in BiGG, VMH, KEGG or MetaCyc, so a group may be only a fragment of its pathway.

1. Phosphatidylethanolamine transport via ABC system (n-C16:0, periplasm)
   ATP [cytoplasm] + H2O [cytoplasm] + Phosphatidylethanolamine (dihexadecanoyl, n-C16:0) [cytoplasm] -> ADP [cytoplasm] + H+ [cytoplasm] + Phosphatidylethanolamine (dihexadecanoyl, n-C16:0) [extracellular] + Phosphate [cytoplasm]

2. Chromate transport via ABC system (periplasm)
   ATP [cytoplasm] + Chromate [extracellular] + H2O [cytoplasm] -> ADP [cytoplasm] + Chromate [cytoplasm] + H+ [cytoplasm] + Phosphate [cytoplasm]

3. Phosphatidylethanolamine transport via ABC system (n-C16:1, periplasm)
   ATP [cytoplasm] + H2O [cytoplasm] + Phosphatidylethanolamine (dihexadec-9enoyl, n-C16:1) [cytoplasm] -> ADP [cytoplasm] + H+ [cytoplasm] + Phosphatidylethanolamine (dihexadec-9enoyl, n-C16:1) [extracellular] + Phosphate [cytoplasm]

4. Phosphatidylglycerol transport via ABC system (n-C12:0, periplasm)
   ATP [cytoplasm] + H2O [cytoplasm] + Phosphatidylglycerol (didodecanoyl, n-C12:0) [cytoplasm] -> ADP [cytoplasm] + H+ [cytoplasm] + Phosphatidylglycerol (didodecanoyl, n-C12:0) [extracellular] + Phosphate [cytoplasm]

5. Phosphatidylglycerol transport via ABC system (n-C14:0, periplasm)
   ATP [cytoplasm] + H2O [cytoplasm] + Phosphatidylglycerol (ditetradecanoyl, n-C14:0) [cytoplasm] -> ADP [cytoplasm] + H+ [cytoplasm] + Phosphatidylglycerol (ditetradecanoyl, n-C14:0) [extracellular] + Phosphate [cytoplasm]

6. Phosphatidylglycerol transport via ABC system (n-C18:1, periplasm)
   ATP [cytoplasm] + H2O [cytoplasm] + Phosphatidylglycerol (dioctadec-11-enoyl, n-C18:1) [cytoplasm] -> ADP [cytoplasm] + H+ [cytoplasm] + Phosphatidylglycerol (dioctadec-11-enoyl, n-C18:1) [extracellular] + Phosphate [cytoplasm]

7. Iron (III) transport via ABC system (GTP) (periplasm)
   Iron (Fe3+) [extracellular] + GTP [cytoplasm] + H2O [cytoplasm] -> Iron (Fe3+) [cytoplasm] + GDP [cytoplasm] + H+ [cytoplasm] + Phosphate [cytoplasm]

8. Phosphatidylglycerophosphate transport via ABC system (n-C16:1, periplasm)
   ATP [cytoplasm] + H2O [cytoplasm] + Phosphatidylglycerophosphate (dihexadec-9-enoyl, n-C16:1) [cytoplasm] -> ADP [cytoplasm] + H+ [cytoplasm] + Phosphatidylglycerophosphate (dihexadec-9-enoyl, n-C16:1) [extracellular] + Phosphate [cytoplasm]

9. Phosphatidylglycerophosphate transport via ABC system (n-C18:0, periplasm)
   ATP [cytoplasm] + H2O [cytoplasm] + Phosphatidylglycerophosphate (dioctadecanoyl, n-C18:0) [cytoplasm] -> ADP [cytoplasm] + H+ [cytoplasm] + Phosphatidylglycerophosphate (dioctadecanoyl, n-C18:0) [extracellular] + Phosphate [cytoplasm]

10. Phosphatidate transport via ABC system (n-C12:0, periplasm)
   ATP [cytoplasm] + H2O [cytoplasm] + 1,2-didodecanoyl-sn-glycerol 3-phosphate [cytoplasm] -> ADP [cytoplasm] + H+ [cytoplasm] + 1,2-didodecanoyl-sn-glycerol 3-phosphate [extracellular] + Phosphate [cytoplasm]

11. KDO(2)-lipid IV A transport via ABC system (periplasm)
   ATP [cytoplasm] + H2O [cytoplasm] + KDO(2)-lipid IV(A) [cytoplasm] -> ADP [cytoplasm] + H+ [cytoplasm] + KDO(2)-lipid IV(A) [extracellular] + Phosphate [cytoplasm]

12. Phosphatidate transport via ABC system (n-C18:0, periplasm)
   ATP [cytoplasm] + H2O [cytoplasm] + 1,2-dioctadecanoyl-sn-glycerol 3-phosphate [cytoplasm] -> ADP [cytoplasm] + H+ [cytoplasm] + 1,2-dioctadecanoyl-sn-glycerol 3-phosphate [extracellular] + Phosphate [cytoplasm]

13. Phosphatidate transport via ABC system (n-C18:1, periplasm)
   ATP [cytoplasm] + H2O [cytoplasm] + 1,2-dioctadec-11-enoyl-sn-glycerol 3-phosphate [cytoplasm] -> ADP [cytoplasm] + H+ [cytoplasm] + 1,2-dioctadec-11-enoyl-sn-glycerol 3-phosphate [extracellular] + Phosphate [cytoplasm]

14. Phosphatidylethanolamine transport via ABC system (n-C12:0, periplasm)
   ATP [cytoplasm] + H2O [cytoplasm] + Phosphatidylethanolamine (didodecanoyl, n-C12:0) [cytoplasm] -> ADP [cytoplasm] + H+ [cytoplasm] + Phosphatidylethanolamine (didodecanoyl, n-C12:0) [extracellular] + Phosphate [cytoplasm]

15. Phosphatidylethanolamine transport via ABC system (n-C18:0, periplasm)
   ATP [cytoplasm] + H2O [cytoplasm] + Phosphatidylethanolamine (dioctadecanoyl, n-C18:0) [cytoplasm] -> ADP [cytoplasm] + H+ [cytoplasm] + Phosphatidylethanolamine (dioctadecanoyl, n-C18:0) [extracellular] + Phosphate [cytoplasm]

16. Phosphatidylethanolamine transport via ABC system (n-C18:1, periplasm)
   ATP [cytoplasm] + H2O [cytoplasm] + Phosphatidylethanolamine (dioctadec-11-enoyl, n-C18:1) [cytoplasm] -> ADP [cytoplasm] + H+ [cytoplasm] + Phosphatidylethanolamine (dioctadec-11-enoyl, n-C18:1) [extracellular] + Phosphate [cytoplasm]

17. Phosphatidylglycerol transport via ABC system (n-C14:1, periplasm)
   ATP [cytoplasm] + H2O [cytoplasm] + Phosphatidylglycerol (ditetradec-7-enoyl, n-C14:1) [cytoplasm] -> ADP [cytoplasm] + H+ [cytoplasm] + Phosphatidylglycerol (ditetradec-7-enoyl, n-C14:1) [extracellular] + Phosphate [cytoplasm]

18. Phosphatidylglycerol transport via ABC system (n-C18:0, periplasm)
   ATP [cytoplasm] + H2O [cytoplasm] + Phosphatidylglycerol (dioctadecanoyl, n-C18:0) [cytoplasm] -> ADP [cytoplasm] + H+ [cytoplasm] + Phosphatidylglycerol (dioctadecanoyl, n-C18:0) [extracellular] + Phosphate [cytoplasm]

19. Phosphatidylglycerophosphate transport via ABC system (n-C14:0, periplasm)
   ATP [cytoplasm] + H2O [cytoplasm] + Phosphatidylglycerophosphate (ditetradecanoyl, n-C14:0) [cytoplasm] -> ADP [cytoplasm] + H+ [cytoplasm] + Phosphatidylglycerophosphate (ditetradecanoyl, n-C14:0) [extracellular] + Phosphate [cytoplasm]

20. Phosphatidylserine transport via ABC system (n-C14:0, periplasm)
   ATP [cytoplasm] + H2O [cytoplasm] + Phosphatidylserine (ditetradecanoyl, n-C14:0) [cytoplasm] -> ADP [cytoplasm] + H+ [cytoplasm] + Phosphate [cytoplasm] + Phosphatidylserine (ditetradecanoyl, n-C14:0) [extracellular]

21. Phosphatidate transport via ABC system (n-C16:1, periplasm)
   ATP [cytoplasm] + H2O [cytoplasm] + 1,2-dihexadec-9-enoyl-sn-glycerol 3-phosphate [cytoplasm] -> ADP [cytoplasm] + H+ [cytoplasm] + 1,2-dihexadec-9-enoyl-sn-glycerol 3-phosphate [extracellular] + Phosphate [cytoplasm]

22. Phosphatidylserine transport via ABC system (n-C18:0, periplasm)
   ATP [cytoplasm] + H2O [cytoplasm] + Phosphatidylserine (dioctadecanoyl, n-C18:0) [cytoplasm] -> ADP [cytoplasm] + H+ [cytoplasm] + Phosphate [cytoplasm] + Phosphatidylserine (dioctadecanoyl, n-C18:0) [extracellular]

23. Sulfite transport via ABC system (periplasm)
   ATP [cytoplasm] + H2O [cytoplasm] + Sulfite [extracellular] -> ADP [cytoplasm] + H+ [cytoplasm] + Phosphate [cytoplasm] + Sulfite [cytoplasm]

24. Phosphatidylethanolamine transport via ABC system (n-C14:1, periplasm)
   ATP [cytoplasm] + H2O [cytoplasm] + Phosphatidylethanolamine (ditetradec-7-enoyl, n-C14:1) [cytoplasm] -> ADP [cytoplasm] + H+ [cytoplasm] + Phosphatidylethanolamine (ditetradec-7-enoyl, n-C14:1) [extracellular] + Phosphate [cytoplasm]

25. Phosphatidylglycerol transport via ABC system (n-C16:1, periplasm)
   ATP [cytoplasm] + H2O [cytoplasm] + Phosphatidylglycerol (dihexadec-9-enoyl, n-C16:1) [cytoplasm] -> ADP [cytoplasm] + H+ [cytoplasm] + Phosphatidylglycerol (dihexadec-9-enoyl, n-C16:1) [extracellular] + Phosphate [cytoplasm]

26. Phosphatidylglycerophosphate transport via ABC system (n-C16:0, periplasm)
   ATP [cytoplasm] + H2O [cytoplasm] + Phosphatidylglycerophosphate (dihexadecanoyl, n-C16:0) [cytoplasm] -> ADP [cytoplasm] + H+ [cytoplasm] + Phosphatidylglycerophosphate (dihexadecanoyl, n-C16:0) [extracellular] + Phosphate [cytoplasm]

27. Phosphatidylglycerophosphate transport via ABC system (n-C18:1, periplasm)
   ATP [cytoplasm] + H2O [cytoplasm] + Phosphatidylglycerophosphate (dioctadec-11-enoyl, n-C18:1) [cytoplasm] -> ADP [cytoplasm] + H+ [cytoplasm] + Phosphatidylglycerophosphate (dioctadec-11-enoyl, n-C18:1) [extracellular] + Phosphate [cytoplasm]

28. Phosphatidylserine transport via ABC system (n-C12:0, periplasm)
   ATP [cytoplasm] + H2O [cytoplasm] + Phosphatidylserine (didodecanoyl, n-C12:0) [cytoplasm] -> ADP [cytoplasm] + H+ [cytoplasm] + Phosphate [cytoplasm] + Phosphatidylserine (didodecanoyl, n-C12:0) [extracellular]

29. Phosphatidylserine transport via ABC system (n-C16:0, periplasm)
   ATP [cytoplasm] + H2O [cytoplasm] + Phosphatidylserine (dihexadecanoyl, n-C16:0) [cytoplasm] -> ADP [cytoplasm] + H+ [cytoplasm] + Phosphate [cytoplasm] + Phosphatidylserine (dihexadecanoyl, n-C16:0) [extracellular]

30. Phosphatidylserine transport via ABC system (n-C14:1, periplasm)
   ATP [cytoplasm] + H2O [cytoplasm] + Phosphatidylserine (ditetradec-7-enoyl, n-C14:1) [cytoplasm] -> ADP [cytoplasm] + H+ [cytoplasm] + Phosphate [cytoplasm] + Phosphatidylserine (ditetradec-7-enoyl, n-C14:1) [extracellular]

31. Phosphatidylserine transport via ABC system (n-C16:1, periplasm)
   ATP [cytoplasm] + H2O [cytoplasm] + Phosphatidylserine (dihexadec-9-enoyl, n-C16:1) [cytoplasm] -> ADP [cytoplasm] + H+ [cytoplasm] + Phosphate [cytoplasm] + Phosphatidylserine (dihexadec-9-enoyl, n-C16:1) [extracellular]

32. Phosphatidylethanolamine transport via ABC system (n-C14:0, periplasm)
   ATP [cytoplasm] + H2O [cytoplasm] + Phosphatidylethanolamine (ditetradecanoyl, n-C14:0) [cytoplasm] -> ADP [cytoplasm] + H+ [cytoplasm] + Phosphatidylethanolamine (ditetradecanoyl, n-C14:0) [extracellular] + Phosphate [cytoplasm]

33. Phosphatidylglycerol transport via ABC system (n-C16:0, periplasm)
   ATP [cytoplasm] + H2O [cytoplasm] + Phosphatidylglycerol (dihexadecanoyl, n-C16:0) [cytoplasm] -> ADP [cytoplasm] + H+ [cytoplasm] + Phosphatidylglycerol (dihexadecanoyl, n-C16:0) [extracellular] + Phosphate [cytoplasm]

34. Phosphatidylglycerophosphate transport via ABC system (n-C12:0, periplasm)
   ATP [cytoplasm] + H2O [cytoplasm] + Phosphatidylglycerophosphate (didodecanoyl, n-C12:0) [cytoplasm] -> ADP [cytoplasm] + H+ [cytoplasm] + Phosphatidylglycerophosphate (didodecanoyl, n-C12:0) [extracellular] + Phosphate [cytoplasm]

35. Phosphatidylglycerophosphate transport via ABC system (n-C14:1, periplasm)
   ATP [cytoplasm] + H2O [cytoplasm] + Phosphatidylglycerophosphate (ditetradec-7-enoyl, n-C14:1) [cytoplasm] -> ADP [cytoplasm] + H+ [cytoplasm] + Phosphatidylglycerophosphate (ditetradec-7-enoyl, n-C14:1) [extracellular] + Phosphate [cytoplasm]

36. Sulfoacetate transport via ABC system (periplasm)
   ATP [cytoplasm] + H2O [cytoplasm] + Sulfoacetate [extracellular] -> ADP [cytoplasm] + H+ [cytoplasm] + Phosphate [cytoplasm] + Sulfoacetate [cytoplasm]

37. Butanesulfonate transport via ABC system (periplasm)
   ATP [cytoplasm] + Butanesulfonate [extracellular] + H2O [cytoplasm] -> ADP [cytoplasm] + Butanesulfonate [cytoplasm] + H+ [cytoplasm] + Phosphate [cytoplasm]

38. Phosphatidylserine transport via ABC system (n-C18:1, periplasm)
   ATP [cytoplasm] + H2O [cytoplasm] + Phosphatidylserine (dioctadec-11-enoyl, n-C18:1) [cytoplasm] -> ADP [cytoplasm] + H+ [cytoplasm] + Phosphate [cytoplasm] + Phosphatidylserine (dioctadec-11-enoyl, n-C18:1) [extracellular]

39. D-allose transport via ABC system (periplasm)
   D-Allose [extracellular] + ATP [cytoplasm] + H2O [cytoplasm] -> ADP [cytoplasm] + D-Allose [cytoplasm] + H+ [cytoplasm] + Phosphate [cytoplasm]

40. Ethanesulfonate transport via ABC system (periplasm)
   ATP [cytoplasm] + Ethanesulfonate [extracellular] + H2O [cytoplasm] -> ADP [cytoplasm] + Ethanesulfonate [cytoplasm] + H+ [cytoplasm] + Phosphate [cytoplasm]

41. Isethionate transport via ABC system (periplasm)
   ATP [cytoplasm] + H2O [cytoplasm] + Isethionic acid [extracellular] -> ADP [cytoplasm] + H+ [cytoplasm] + Isethionic acid [cytoplasm] + Phosphate [cytoplasm]

42. Phosphatidate transport via ABC system (n-C14:1, periplasm)
   ATP [cytoplasm] + H2O [cytoplasm] + 1,2-ditetradec-7-enoyl-sn-glycerol 3-phosphate [cytoplasm] -> ADP [cytoplasm] + H+ [cytoplasm] + 1,2-ditetradec-7-enoyl-sn-glycerol 3-phosphate [extracellular] + Phosphate [cytoplasm]

43. Phosphatidate transport via ABC system (n-C14:0, periplasm)
   ATP [cytoplasm] + H2O [cytoplasm] + 1,2-ditetradecanoyl-sn-glycerol 3-phosphate [cytoplasm] -> ADP [cytoplasm] + H+ [cytoplasm] + 1,2-ditetradecanoyl-sn-glycerol 3-phosphate [extracellular] + Phosphate [cytoplasm]

44. Phosphatidate transport via ABC system (n-C16:0, periplasm)
   ATP [cytoplasm] + H2O [cytoplasm] + 1,2-dihexadecanoyl-sn-glycerol 3-phosphate [cytoplasm] -> ADP [cytoplasm] + H+ [cytoplasm] + 1,2-dihexadecanoyl-sn-glycerol 3-phosphate [extracellular] + Phosphate [cytoplasm]